Benzoate degradation in Leuconostoc citreum (strain KM20)
Subsystem of Path2Models BMID000000140754, a genome-scale metabolic model of Leuconostoc citreum (strain KM20). It holds 7 reactions and 8 genes.
The model assigns no subsystems; reactions are grouped by the KEGG pathway of their KEGG reaction, so a group may be only a fragment of its pathway. Arrows are two-way because the pipeline did not curate directions.

reaction | equation | compartment | EC | gene rule | PMID
Acetyl-CoA:acetyl-CoA C-acetyltransferase | CoA + acetoacetyl-CoA(4-) ⇌ 2 acetyl-CoA(4-) | intracellular | 2.3.1.16, 2.3.1.9 | LCK_01703 | -
acetaldehyde:NAD+ oxidoreductase (CoA-acetylating) | H(+) + NADH(2-) + acetyl-CoA(4-) ⇌ CoA + acetaldehyde + NAD(+) | intracellular | 1.2.1.10 | LCK_00119 or MetaCyc_GHNF_120_MONOMER | -
2-Hydroxymuconate semialdehyde:NAD+ 6-oxidoreductase | 2-Hydroxymuconate semialdehyde + H2O + NAD(+) ⇌ H(+) + NADH(2-) + (3E)-2-oxohex-3-enedioate | intracellular | 1.2.1.-, 1.2.1.32, 1.2.1.85 | MetaCyc_GHNF_1326_MONOMER | -
R03966 | (3E)-2-oxohex-3-enedioate ⇌ (3E)-2-oxohex-3-enedioate | intracellular | 5.3.2.-, 5.3.2.6 | LCK_01123 | -
4-Oxalocrotonate carboxy-lyase | H(+) + (3E)-2-oxohex-3-enedioate ⇌ CO(2) + 2-Hydroxy-2,4-pentadienoate | intracellular | 4.1.1.77 | MetaCyc_GHNF_564_MONOMER | -
R02601 | H2O + 2-Hydroxy-2,4-pentadienoate ⇌ 4-hydroxy-2-oxopentanoate | intracellular | 4.2.1.-, 4.2.1.80 | MetaCyc_GHNF_564_MONOMER | -
3-carboxy-2,5-dihydro-5-oxofuran-2-acetate lyase (decyclizing) | 3-carboxy-cis,cis-muconate(3-) ⇌ 2-(carboxylatomethyl)-5-oxo-2,5-dihydrofuran-2-ide-3-carboxylate | intracellular | 5.5.1.5 | MetaCyc_GHNF_781_MONOMER or MetaCyc_GHNF_1103_MONOMER | -

Genes: LCK_01703, LCK_01123, LCK_00119, MetaCyc_GHNF_120_MONOMER, MetaCyc_GHNF_564_MONOMER, MetaCyc_GHNF_1326_MONOMER, MetaCyc_GHNF_781_MONOMER, MetaCyc_GHNF_1103_MONOMER